One subsystem of AGORA2 Streptococcus mutans 15JP3, a genome-scale metabolic model of Streptococcus mutans 15JP3, version 2.01: 11 reactions and 12 genes.

1. Lysine biosynthesis AAA pathway 2/AcetylCoA to Lysine
   N2-Acetyl-L-aminoadipyl-delta-phosphate + NADPH -> N2-Acetyl-L-aminoadipate semialdehyde + NADP+ + phosphate  (cytosol)
   Genes: SMU20_RS06615 or I6L88_RS04405
   MetaNetX MNXR22677

2. N2-(D-1-carboxylethyl)-L-lysine:NADP+ oxidoreductase (L-lysine-forming)
   H2O + Lysopine + NADP+ <-> H+ + L-lysine + NADPH + Pyruvate  (cytosol)
   Genes: proC or SMU20_RS02495

3. 4-hydroxy-tetrahydrodipicolinate synthase
   L-Aspartate 4-semialdehyde + Pyruvate <-> 4-hydroxy-tetrahydrodipicolinate + H2O + H+  (cytosol)
   Genes: 857152.3.558.peg

4. 4-hydroxy-tetrahydrodipicolinate reductase
   4-hydroxy-tetrahydrodipicolinate + H+ + NADH <-> H2O + NAD+ + 2,3,4,5-Tetrahydrodipicolinate  (cytosol)
   Genes: 857152.3.1418.peg

5. L,L-diaminopimelate aminotransferase (irreversible)
   L-glutamate + H2O + H+ + 2,3,4,5-Tetrahydrodipicolinate -> LL-2,6-Diaminoheptanedioate + 2-Oxoglutarate  (cytosol)
   Genes: 857152.3.1599.peg

6. diaminopimelate epimerase, EC 5.1.1.7
   LL-2,6-Diaminoheptanedioate <-> meso-2,6-Diaminoheptanedioate  (cytosol)
   Genes: WP_002271134.1
   MetaNetX MNXR1432

7. Acetyl-L,L-diaminopimelate aminotransferase, EC 2.6.1.-
   2-Oxoglutarate + N6-Acetyl-LL-2,6-diaminoheptanedioate <-> N Acetyl L 2 amino 6 oxopimelate + L-glutamate  (cytosol)
   Genes: 857152.3.1108.peg
   MetaNetX MNXR36038

8. N6-(L-1,3-Dicarboxypropyl)-L-lysine:NAD+ oxidoreductase
   H2O + NAD+ + L-saccharopinate(1-) <-> L-allysine + L-glutamate + H+ + NADH  (cytosol)
   Genes: I6L88_RS03120
   MetaNetX MNXR70279

9. 2,3,4,5-Tetrahydrodipicolinate:NAD+ oxidoreductase
   NAD+ + 2,3,4,5-Tetrahydrodipicolinate <-> 2,3-Dihydrodipicolinate + H+ + NADH  (cytosol)
   Genes: WP_002268141.1

10. dihydrodipicolinate reductase (NADPH), EC 1.3.1.26
   2,3-Dihydrodipicolinate + H+ + NADPH -> NADP+ + 2,3,4,5-Tetrahydrodipicolinate  (cytosol)
   Genes: WP_002268141.1
   MetaNetX MNXR1556

11. N-acetyl-L,L-diaminopimelate deacetylase irreversible
   H2O + N6-Acetyl-LL-2,6-diaminoheptanedioate -> LL-2,6-Diaminoheptanedioate + Acetate  (cytosol)
   Genes: SMU20_RS03910

Subsystem: Lysine metabolism